EMBL GEMs Nevskia ramosa DSM 11499: genome-scale metabolic model of Nevskia ramosa DSM 11499
Built automatically with CarveMe from the RefSeq genome (Machado et al. 2018, PMID 30192979).

The model has 1761 reactions, 1274 metabolites and 860 genes. Metabolites by compartment: cytosol 877, periplasm 237, extracellular space 160.
The model file names no subsystems; reactions are grouped by the subsystem or pathway that their identifiers have in BiGG, VMH, KEGG or MetaCyc, so a group may be only a fragment of its pathway.

Subsystems (reactions, genes):
- Glycerophospholipid metabolism: 182, 28
- Exchange and demand reactions: 162, 0
- Cofactor and Prosthetic Group Biosynthesis: 132, 115
- Cell Envelope Biosynthesis: 123, 50
- Transport, Inner Membrane: 119, 29
- Nucleotide Salvage Pathway: 103, 63
- Transport, Outer Membrane Porin: 88, 6
- Alternate Carbon Metabolism: 72, 66
- Membrane Lipid Metabolism: 56, 39
- Lipopolysaccharide Biosynthesis / Recycling: 48, 23
- Transport: 42, 34
- Arginine and proline metabolism: 33, 30
- Transport, Outer Membrane: 32, 19
- Inorganic Ion Transport and Metabolism: 32, 31
- Murein Recycling: 27, 24
- Transport, extracellular: 26, 10
- Aromatic Compounds Degradation, Toluene Pathway: 25, 11
- Purine and Pyrimidine Biosynthesis: 23, 22
- Oxidative Phosphorylation: 23, 45
- Valine, leucine, and isoleucine metabolism: 20, 14
- Glycolysis / Gluconeogenesis: 20, 26
- Reactions with no subsystem: 20, 21
- Tyrosine, Tryptophan, and Phenylalanine Metabolism: 18, 23
- Methionine Metabolism: 16, 20
- Histidine metabolism: 14, 14
- Citric Acid Cycle: 12, 14
- Threonine and Lysine Metabolism: 12, 16
- Folate Metabolism: 12, 12
- Murein Biosynthesis: 12, 8
- Cysteine Metabolism: 11, 17
- Nitrogen metabolism: 11, 10
- Membrane Metabolism: 11, 1
- Pentose phosphate pathway: 11, 11
- Pyruvate metabolism: 9, 13
- Amino acids and related molecules: 9, 4
- Alanine and Aspartate Metabolism: 8, 8
- Aromatic Compound degradation: 8, 4
- Glycine and Serine Metabolism: 8, 12
- Tyrosine metabolism: 7, 6
- Aromatic Compounds Degradation, B Ketoadipate pathway: 7, 9
- Anaplerotic Reactions: 7, 9
- Lysine metabolism: 6, 4
- Fatty acid activation: 6, 7
- Vitamins and Cofactor Biosynthesis: 5, 3
- Glutamate metabolism: 5, 8
- Lipids: 4, 2
- Fatty Acid Metabolism: 4, 4
- NAD Metabolism: 4, 3
- Aromatic Acid Breakdown: 3, 2
- Fatty Acid Degradation: 3, 7
- Propanoate metabolism: 3, 4
- TCA cycle: 3, 3
- Amino Acid Metabolism: 3, 4
- Carbohydrates and related molecules: 3, 2
- 4 hydroxyphenylacetate catabolism: 3, 2
- Glycine, serine and threonine metabolism: 3, 2
- Sterol Biosynthesis: 3, 1
- Membrane bioenergetics: 3, 1
- Galactose metabolism: 3, 0
- Methylglyoxal Metabolism: 3, 5
- Glycine, serine, alanine, and threonine metabolism: 3, 3
- Nucleotides: 2, 2
- Purine synthesis: 2, 1
- Glycerolipid metabolism: 2, 3
- Redox Metabolism: 2, 5
- Alternate Carbon and Nitrogen source, Amines and Polyamines Metabolism: 2, 0
- Other Amino Acid Metabolism: 2, 4
- Pyrimidine metabolism: 2, 2
- Folate biosynthesis: 2, 1
- Riboflavin metabolism: 2, 3
- Polyprenyl Metabolism: 2, 1
- Phosphate and sulfur: 2, 0
- Photosynthesis: 2, 0
- Central Metabolism: 2, 4
- Putative Transporters: 2, 0
- Glyoxylate and dicarboxylate metabolism: 2, 6
- Glutathione metabolism: 2, 3
- Sugar Metabolism: 2, 1
- Energy Metabolism: 2, 2
- Biomass and maintenance functions: 2, 3
- Gluconeogenesis: 2, 2
- Respiration: 2, 2
- Benzoate degradation: 1, 2
- Aminosugars metabolism: 1, 0
- Nucleotide Metabolism: 1, 2
- Coenzymes and prosthetic groups: 1, 1
- IMP Biosynthesis: 1, 2
- Ubiquinone Biosynthesis: 1, 1
- Cellulose Metabolism: 1, 0
- Transport, ABC system: 1, 0
- Purine metabolism: 1, 0
- Phenylacetyl-CoA pathway: 1, 3
- Tetrahydrobiopterin: 1, 0
- Pyrimidine catabolism: 1, 1
- Valine, leucine and isoleucine degradation: 1, 0
- Methane metabolism: 1, 6
- Wood Ljungadhl Pathway: 1, 2
- Glyoxylate Metabolism: 1, 1
- Butanoate metabolism: 1, 2
- Citrate cycle (TCA cycle): 1, 1
- Anaplerotic Pathway: 1, 0
- Fructose and mannose metabolism: 1, 1
- Inositol phosphate metabolism: 1, 1
- Other: 1, 0
- Phenylalanine metabolism: 1, 6
- Homogentisate Pathway: 1, 1
- Vitamin B6 metabolism: 1, 2
- Pyridoxine Metabolism: 1, 1
- Alternate Carbon source: 1, 0
- Cofactor Metabolism: 1, 0
- Oxidoreduction of electron transfer metabolites: 1, 1
- Sulfur metabolism: 1, 2
- Lipopolysaccharide biosynthesis: 1, 0
- Cofactor and Prosthetic Group Metabolism: 1, 7
- Tryptophan metabolism: 1, 2
- UREA CYCLE: 1, 7
- Nucleotides and nucleic acids: 1, 1

Biomass reaction Biomass reaction: 0.000215957 10-Formyltetrahydrofolate + 0.497466 L-Alanine + 0.000215957 S-Adenosyl-L-methionine + 0.286451 L-Arginine + 0.233442 L-Asparagine + 0.233442 L-Aspartate + 52.4155 ATP + 0.00504062 Calcium + 0.00504062 Chloride + 0.000557809 Coenzyme A + 9.68419e-05 Co2+ + 0.129292 CTP + 0.000686609 Cu2+ + 0.0886878 L-Cysteine + 0.0253397 DATP + 0.0261638 DCTP + 0.0261638 DGTP + 0.0253397 DTTP + 0.000215957 Flavin adenine dinucleotide oxidized + 0.00650293 Fe2+ + 0.00756142 Fe3+ + 0.254849 L-Glutamine + 0.254849 L-Glutamate + 0.59329 Glycine + 0.208303 GTP + 47.0666 H2O + 0.0917461 L-Histidine + 0.281354 L-Isoleucine + 0.189029 Potassium + 0.436303 L-Leucine + 0.332324 L-Lysine + 0.148832 L-Methionine + 0.00840103 Magnesium + 0.000215957 5,10-Methylenetetrahydrofolate + 0.000669178 Mn2+ + 9.68419e-05 Menaquinol 8 + 0.00177318 Nicotinamide adenine dinucleotide + 0.000432883 Nicotinamide adenine dinucleotide phosphate + 0.179414 L-Phenylalanine + 0.214074 L-Proline + 0.000215957 Pyridoxal 5'-phosphate + 0.000215957 Riboflavin + 0.208977 L-Serine + 0.004201 Sulfate + 0.000215957 5,6,7,8-Tetrahydrofolate + 0.000215957 Thiamine diphosphate + 0.245675 L-Threonine + 0.0550478 L-Tryptophan + 0.133541 L-Tyrosine + 0.0968419 Undecaprenyl-diphospho-N-acetylmuramoyl-(N-acetylglucosamine)-L-ala-D-glu-meso-2,6-diaminopimeloyl-D-ala-D-ala + 0.139553 UTP + 0.409798 L-Valine + 0.000330231 Zinc => 52.2462 ADP + 52.2462 H+ + 52.242 Phosphate + 0.749462 Diphosphate